Chlorocyclohexane and chlorobenzene degradation - Methylobacterium sp. CLZ
KEGG pathway mecl00361
Organism: Methylobacterium sp. CLZ (Prokaryotes > Bacteria > Alphaproteobacteria > Methylobacterium)
Derived from the reference map by orthology, which does not show that the pathway is active here.
Only part of this genome's gene assignments is listed here.
Class: Metabolism > Xenobiotics biodegradation and metabolism

Reactions:
- 2,5-Dichloro-carboxymethylenebut-2-en-4-olide => 2,5-Dichloro-4-oxohex-2-enedioate. 2,5-Dichloro-carboxymethylenebut-2-en-4-olide + H2O <=> 2,5-Dichloro-4-oxohex-2-enedioate (R06835, EC 3.1.1.45). Catalysed by carboxymethylenebutenolidase: CLZ_08155.
- Chloroacetic acid => Glycolate. Chloroacetic acid + H2O <=> Glycolate + Hydrochloric acid (R05287, EC 3.8.1.2). Catalysed by 2-haloacid dehalogenase: CLZ_15210.
- cis-2-Chloro-4-carboxymethylenebut-2-en-1,4-olide => 2-Chloromaleylacetate. cis-2-Chloro-4-carboxymethylenebut-2-en-1,4-olide + H2O <=> 2-Chloromaleylacetate (R05511, EC 3.1.1.45). Catalysed by carboxymethylenebutenolidase: CLZ_08155.
- trans-4-Carboxymethylenebut-2-en-4-olide => 2-Maleylacetate. trans-4-Carboxymethylenebut-2-en-4-olide + H2O <=> 2-Maleylacetate (R06838, EC 3.1.1.45). Catalysed by carboxymethylenebutenolidase: CLZ_08155.
- cis-4-Carboxymethylenebut-2-en-4-olide => 2-Maleylacetate. cis-4-Carboxymethylenebut-2-en-4-olide + H2O <=> 2-Maleylacetate (R03893, EC 3.1.1.45). Catalysed by carboxymethylenebutenolidase: CLZ_08155.
- Protoanemonin => cis-Acetylacrylate. Protoanemonin + H2O <=> cis-Acetylacrylate (R05510, EC 3.1.1.45). Catalysed by carboxymethylenebutenolidase: CLZ_08155.
- 2,3,5-Trichlorodienelactone => 2,3,5-Trichloromaleylacetate. 2,3,5-Trichlorodienelactone + H2O <=> 2,3,5-Trichloromaleylacetate (R09136, EC 3.1.1.45). Catalysed by carboxymethylenebutenolidase: CLZ_08155.
